Reactions with no subsystem in Mycoplasmoides pneumoniae 54089
Subsystem of 1263756.3 (emmamglass/PATHGENN), a genome-scale metabolic model of Mycoplasmoides pneumoniae 54089. It holds 60 reactions and 20 genes.
The model names genes by KEGG entries, such as dat:HRM2_10850. These are probably homologs, not this organism's own genes.

reaction | equation | compartment | EC | gene rule | PMID
3'(2'),5'-BISPHOSPHATE-NUCLEOTIDASE-RXN | Adenosine 3-5-bisphosphate + H2O -> Phosphate + AMP | cytosol | 3.1.3.7 | dat:HRM2_10850 or mpn:MPN549 or mpn:MPN140 | -
Udp-N-Acetyl-D-Galactosamine:D-Glucuronyl-N-Acetyl-1,3-Beta-D-Galactosaminylproteoglycan Beta-1,4-N-Acetylgalactosaminyltransferase | D-Glucuronyl-N-acetyl-1,3-beta-D-galactosaminylproteoglycan + UDP-N-acetyl-D-galactosamine <-> N-Acetyl-beta-D-galactosaminyl-1,4-beta-D-glucuronyl-N-acetyl-1,3- beta-D-galactosaminylproteoglycan + UDP | cytosol | 2.4.1.175 | pmu:PM0775 | -
Alpha-D-Glucuronate:N-Acetyl-Beta-D-Galactosaminyl-(1->4)-Beta-D-Glucuronosyl-Proteoglycan 3-Beta-Glucuronosyltransferase | N-Acetyl-beta-D-galactosaminyl-(1->4)-beta-D- glucuronosylproteoglycan + UDPglucuronate <-> beta-D-Glucuronosyl-(1->3)-N-acetyl-beta-D-galactosaminyl-(1->4)- beta-D-glucuronosylproteoglycan + UDP | cytosol | 2.4.1.226 | pmu:PM0775 | -
ATP:adenylylsulfate 3'-phosphotransferase | Adenylylselenate + ATP <-> 3'-Phosphoadenylylselenate + ADP + H+ | cytosol | 2.7.1.25 | noa:BKM31_10935 or ppse:BN5_3491 or alus:STSP2_01044 or bsym:CIT39_26695 | -
glutathione-disulfide reductase | NADH + H+ + Oxidized glutathione <-> NAD + 2 GSH | cytosol | 1.8.1.7 | cat:CA2559_02575 | -
Dihydrolipoamide Dehydrogenase | Dihydrolipoamide + NAD <-> Lipoamide + NADH + H+ | cytosol | 1.8.1.4 | mpn:MPN390 | -
PYRUVATEDECARB-RXN | Pyruvate + H+ + Lipoamide -> S-Acetyldihydrolipoamide + CO2 | cytosol | 1.2.4.1 | mpn:MPN392 or mpn:MPN393 | -
Monocarboxylic acid amide amidohydrolase | Monocarboxylic acid amide + H2O <-> NH3 + Carboxylic acid | cytosol | 3.5.1.4 | lagg:B0E33_10030 | -
Os03g0599800 protein | UDP-L-arabinofuranose <-> UDP-L-arabinose | cytosol | 5.4.99.30 | mpn:MPN278 | -
Carnitine O-Acetyltransferase | Carnitine + Acetyl-CoA <-> O-Acetylcarnitine + CoA | cytosol | 2.3.1.7 | mpn:MPN114 | -
Purine-Nucleoside:Phosphate Ribosyltransferase | Purine + Ribose 1-phosphate -> Nebularine + Phosphate | cytosol | 2.4.2.1 | mpn:MPN062 | -
Atp:L-Selenomethione S-Adenosyltransferase | Selenomethionine + H2O + ATP <-> Se-Adenosylselenomethionine + Phosphate + PPi + H+ | cytosol | 2.5.1.6 | mpn:MPN060 | -
[enzyme]-S-sulfanylcysteine:tRNA-uridine sulfurtransferase(ATP-hydrolysing) | tRNA uridine + C15812 + ATP <-> tRNA containing s2U + C15811 + PPi + AMP | cytosol | 2.8.1.4 | mpn:MPN422 | -
dTDPglucose 4-epimerase | dTDPglucose <-> dTDP-galactose | cytosol | 5.1.3.2 | mpn:MPN257 | -
NADH:(quinone-acceptor) oxidoreductase | Vitamin K + NADH + H+ <-> Reduced Vitamin K + NAD | cytosol | 1.6.5.2 | smd:Smed_3499 | -
rxn11546 | Glycine -> HCN + CO2 + 4 H+ | cytosol | - | - | -
myristoyl-glycerol-3-phosphate O-acyltransferase | Glycerol-3-phosphate + Myristoyl-CoA -> CoA + 1-tetradecanoyl-sn-glycerol 3-phosphate | cytosol | 2.3.1.15 | - | -
myristoyl-1-acylglycerol-3-phosphate O-acyltransferase | Myristoyl-CoA + 1-tetradecanoyl-sn-glycerol 3-phosphate + H+ -> 1,2-ditetradecanoyl-sn-glycerol 3-phosphate + CoA | cytosol | 2.3.1.51 | - | -
CDP-diacylglycerol synthetase (n-C14:0) | CTP + 1,2-ditetradecanoyl-sn-glycerol 3-phosphate -> PPi + H+ + CDP-1,2-ditetradecanoylglycerol | cytosol | 2.7.7.41 | - | -
Phosphatidylglycerol synthase (n-C14:0) | CDP-1,2-ditetradecanoylglycerol + Glycerol-3-phosphate -> Phosphatidylglycerophosphate ditetradecanoyl + CMP | cytosol | 2.7.8.5 | - | -
Lipid composition | 0.005 Phosphatidylglycerophosphate dihexadecanoyl + 0.005 Phosphatidylglycerol dioctadecanoyl + 0.005 Phosphatidylglycerophosphate ditetradecanoyl + 0.005 Diglucosyl-1,2 dipalmitoylglycerol + 0.005 Diglucosyl-1,2 dimyristoylglycerol + 0.005 Monoglucosyl-1,2 dipalmitoylglycerol + 0.005 Monoglucosyl-1,2 dimyristoylglycerol -> Lipid | cytosol | - | - | -
Biomass Reaction | 0.4 Protein biosynthesis + 0.15 RNA transcription + 0.05 DNA replication + 0.05 Lipid + 0.2 Cofactor Pool + 20 H2O + 20 ATP -> Biomass + 20 ADP + 20 Phosphate | cytosol | - | - | -
Phosphatidate phosphatase (n-C14:0) | H2O + 1,2-ditetradecanoyl-sn-glycerol 3-phosphate -> Phosphate + H+ + 1,2-Diacyl-sn-glycerol ditetradecanoyl | cytosol | 3.1.3.4 | - | -
myristoyl-UDP-glucosyltransferase (monoglucosyl) | 1,2-Diacyl-sn-glycerol ditetradecanoyl + UDP-glucose -> Monoglucosyl-1,2 dimyristoylglycerol + UDP | cytosol | - | - | -
myristoyl-UDP-glucosyltransferase (diglucosyl) | UDP-glucose + Monoglucosyl-1,2 dimyristoylglycerol -> Diglucosyl-1,2 dimyristoylglycerol + UDP | cytosol | - | - | -
Cofactor Pool | 0.005 BIOT + 0.005 Pyridoxol + 0.005 Mn2+ + 0.005 Mg + 0.005 Na+ + 0.005 Ca2+ + 0.005 Fe2+ + 0.005 Cl- + 0.005 PAN + 0.005 Folate + 0.005 Nicotinamide + 0.005 ABEE + 0.005 Riboflavin + 0.005 Thiamin + 0.005 Co2+ + 0.005 K+ + 0.005 Acetyl-CoA + 0.0005 CoA + 0.0005 FAD + 0.005 NAD + 0.005 NADH + 0.005 NADP + 0.005 NADPH + 0.005 ATP + 0.005 ADP + 0.5 Phosphate + 0.005 PPi + 0.005 GTP + 0.005 GDP -> Cofactor Pool | cytosol | - | - | -
4-amino-2-methyl-5-phosphomethylpyrimidine synthetase | AIR + H2O -> 2 Formate + 4 H+ + 4-Amino-5-phosphomethyl-2-methylpyrimidine | cytosol | - | - | -
Deoxycytidine kinase | dGTP + Deoxycytidine -> ADP + H+ + dCMP | cytosol | 2.7.1.74 | - | -
aldehyde dehydrogenase (glyoxylate, NAD) | H2O + NAD + Glyoxalate -> Oxalate + NADH + 2 H+ | cytosol | - | - | -
thiazole phosphate synthesis | ATP + L-Tyrosine + L-Cysteine + 1-deoxy-D-xylulose5-phosphate -> 4-Hydroxy-benzylalcohol + 4-Methyl-5--2-phosphoethyl-thiazole + H2O + CO2 + PPi + AMP + L-Alanine + 2 H+ | cytosol | - | - | -
Protein biosynthesis | 0.5 L-Asparagine + 0.5 L-Lysine + 0.5 L-Valine + 0.5 L-Alanine + 0.25 L-Arginine + 0.5 L-Aspartate + 0.05 L-Cysteine + 0.25 L-Glutamine + 0.5 L-Glutamate + 0.5 Glycine + 0.05 L-Histidine + 0.5 L-Isoleucine + 0.5 L-Leucine + 0.25 L-Methionine + 0.5 L-Phenylalanine + 0.25 L-Proline + 0.5 L-Serine + 0.5 L-Threonine + 0.05 L-Tryptophan + 0.25 L-Tyrosine + H2O + 20 ATP -> Protein biosynthesis + 20 ADP + 20 Phosphate | cytosol | - | - | -
4-hydroxy-benzyl-alcohol dehydrogenase | NAD + 4-Hydroxy-benzylalcohol -> NADH + H+ + p-Hydroxybenzaldehyde | cytosol | - | - | -
Hydrogen Sulfide Nadp Oxidoreductase | H2S + 3 H2O + NADP -> NADPH + 5 H+ + Sulfite | cytosol | - | - | -
Hydrogen selenide:NADP+ oxidoreductase | 3 H2O + 3 NADPH + Selenide -> 3 NADP + 10 H+ + Selenite | cytosol | 1.8.1.2 | - | -
4-Hydroxybenzoate 3-Monooxygenase [Nad(P)H] | O2 + H+ + 4-Hydroxybenzoate + NADH-P-OR-NOP -> H2O + Protocatechuate + NAD(P)+ | cytosol | 1.14.13.33 | - | -
rxn41952_c | Allysine + NADP + PPi + AMP -> ATP + NADPH + L-2-Aminoadipate | cytosol | - | - | -
Phosphatidylglycerol synthase (n-C18:0) | Glycerol-3-phosphate + CDP-1,2-dioctadecanoylglycerol -> Phosphatidylglycerophosphate dioctadecanoyl + CMP | cytosol | 2.7.8.5 | - | -
phosphatidylglycerol phosphate phosphatase (n-C18:0) | H2O + Phosphatidylglycerophosphate dioctadecanoyl -> Phosphate + H+ + Phosphatidylglycerol dioctadecanoyl | cytosol | 3.1.3.27 | - | -
acyl-CoA dehydrogenase (hexadecanoyl-CoA) | NAD + Palmitoyl-CoA -> NADH + H+ + (2E)-Hexadecenoyl-CoA | cytosol | - | - | -
rxn00574 | H2O + Nitrite -> Nitrate + 3 H+ | cytosol | - | - | -
acetyl-CoA carboxylase carboxyl transferase subunit alpha | H2O + ATP + CO2 + Acetyl-CoA -> ADP + Phosphate + 2 H+ + Malonyl-CoA | cytosol | - | - | -
fatty-acyl-CoA synthase (n-C18:0CoA) | Malonyl-CoA + 2 NADPH + 3 H+ + Palmitoyl-CoA -> H2O + 2 NADP + CoA + CO2 + strcoa | cytosol | - | - | -
RNA transcription | 0.5 CTP + 0.5 UTP + 2 ATP + 0.5 GTP + H2O -> RNA transcription + 2 ADP + 2 Phosphate + PPi | cytosol | - | - | -
FA_Synth | H2O + 7 ATP + 14 NADPH + 8 Acetyl-CoA + 6 H+ -> Palmitate + 14 NADP + 7 ADP + 7 Phosphate + 8 CoA | cytosol | - | - | -
RXN-9771 | H2O + Iminoaspartate -> NH3 + Oxaloacetate | cytosol | - | - | -
Lumped reaction for synthesis of pime | 2 H2O + Pyruvate + Oxaloacetate + H+ -> Pimelate + 3 O2 | cytosol | - | - | -
ATP:ammonia phosphotransferase | ATP + NH3 -> Phosphoramidate + ADP + 2 H+ | cytosol | 2.7.3.8 | - | -
phosphoramidate:hexose 1-phosphotransferase | H+ + Phosphoramidate + ALPHA-D-GLUCOSE -> NH3 + Glucose-1-phosphate | cytosol | 2.7.1.62 | - | -
DNA replication | dATP + 0.5 dCTP + TTP + 0.5 dGTP + 4 ATP + H2O -> DNA replication + 4 ADP + 4 Phosphate + PPi | cytosol | - | - | -
Glycerol-3-Phosphate: Acyl-Coa Acyltransferase (16:0) | H+ + Glycerol-3-phosphate + Palmitoyl-CoA -> CoA + 1-hexadecanoyl-sn-glycerol 3-phosphate | cytosol | 2.3.1.15 | - | -
palmitoyl-1-acylglycerol-3-phosphate O-acyltransferase | Palmitoyl-CoA + 1-hexadecanoyl-sn-glycerol 3-phosphate -> 1,2-dihexadecanoyl-sn-glycerol 3-phosphate + CoA | cytosol | 2.3.1.51 | - | -
CDP-diacylglycerol synthetase (n-C16:0) | CTP + 1,2-dihexadecanoyl-sn-glycerol 3-phosphate -> CDP-1,2-dihexadecanoylglycerol + PPi + H+ | cytosol | 2.7.7.41 | - | -
Phosphatidylglycerol synthase (n-C16:0) | Glycerol-3-phosphate + CDP-1,2-dihexadecanoylglycerol -> CMP + Phosphatidylglycerophosphate dihexadecanoyl | cytosol | 2.7.8.5 | - | -
Phosphatidate phosphatase (n-C16:0) | H2O + 1,2-dihexadecanoyl-sn-glycerol 3-phosphate -> Phosphate + H+ + 1,2-Diacyl-sn-glycerol dihexadecanoyl | cytosol | 3.1.3.4 | - | -
palmitoyl-UDP-glucosyltransferase (monoglucosyl) | 1,2-Diacyl-sn-glycerol dihexadecanoyl + UDP-glucose -> Monoglucosyl-1,2 dipalmitoylglycerol + UDP | cytosol | - | - | -
palmitoyl-UDP-glucosyltransferase (diglucosyl) | UDP-glucose + Monoglucosyl-1,2 dipalmitoylglycerol -> Diglucosyl-1,2 dipalmitoylglycerol + UDP | cytosol | - | - | -
Oxidative Phosphorylation | NADH + 0.5 O2 + ADP + Phosphate + 2 H+ -> 2 H2O + ATP + NAD | cytosol | - | - | -
Amp:Thymidine 5'-Phosphotransferase | AMP + Thymidine -> Adenosine + dTMP | cytosol | 2.7.1.114 | - | -
RN03_p | D-Glucose -> ALPHA-D-GLUCOSE | cytosol | - | - | -
1TRANSKETO-RXN | ribose-5-phosphate + L-Xylulose 5-phosphate -> Glyceraldehyde3-phosphate + Sedoheptulose7-phosphate | cytosol | 2.2.1.1 | - | -